Model Exported from COBRA Toolbox (hongzhonglu/yeast_GEM_multi_omics_analysis): Fatty acid biosynthesis
Organism: Saccharomyces cerevisiae S288C
20 reactions and 8 genes.

1. acetyl-CoA carboxylase, reaction (r_0109)
   acetyl-CoA + ATP + bicarbonate → ADP + H+ + malonyl-CoA + phosphate  (cytoplasm)
   Genes: BPL1 [YDL141W] and ACC1 [YNR016C]

2. fatty-acyl-CoA synthase (n-C16:0CoA) (r_2140)
   acetyl-CoA + 21 H+ + 7 malonyl-CoA + 14 NADPH → 7 CO2 + 7 CoA + 7 H2O + 14 NADP(+) + palmitoyl-CoA  (cytoplasm)
   Genes: FAS1 [YKL182W] and FAS2 [YPL231W]

3. fatty-acyl-CoA synthase (n-C18:0CoA) (r_2141)
   acetyl-CoA + 24 H+ + 8 malonyl-CoA + 16 NADPH → 8 CO2 + 8 CoA + 8 H2O + 16 NADP(+) + stearoyl-CoA  (cytoplasm)
   Genes: FAS1 [YKL182W] and FAS2 [YPL231W]

4. fatty-acid--CoA ligase (dodecanoate), ER membrane (r_2194)
   CoA + ATP + laurate ⇌ lauroyl-CoA + AMP + diphosphate  (cytoplasm)
   Genes: FAA1 [YOR317W]

5. fatty-acid--CoA ligase (tetradecanoate), ER membrane (r_2195)
   CoA + ATP + myristate ⇌ myristoyl-CoA + AMP + diphosphate  (cytoplasm)
   Genes: FAA4 [YMR246W] or FAA1 [YOR317W]

6. fatty-acid--CoA ligase (hexadecanoate), ER membrane (r_2196)
   CoA + ATP + palmitate ⇌ palmitoyl-CoA + AMP + diphosphate  (cytoplasm)
   Genes: FAA4 [YMR246W] or FAA1 [YOR317W]

7. fatty-acid--CoA ligase (hexadecenoate), ER membrane (r_2197)
   CoA + ATP + palmitoleate ⇌ palmitoleoyl-CoA(4-) + AMP + diphosphate  (cytoplasm)
   Genes: FAA4 [YMR246W] or FAA1 [YOR317W]

8. fatty-acid--CoA ligase (octadecanoate), ER membrane (r_2198)
   CoA + ATP + stearate ⇌ stearoyl-CoA + AMP + diphosphate  (cytoplasm)
   Genes: FAA4 [YMR246W] or FAA1 [YOR317W]

9. fatty-acid--CoA ligase (octadecenoate), ER membrane (r_2199)
   CoA + ATP + oleate ⇌ oleoyl-CoA + AMP + diphosphate  (cytoplasm)
   Genes: FAA4 [YMR246W] or FAA1 [YOR317W]

10. fatty-acid--CoA ligase (dodecanoate), lipid particle (r_2200)
   CoA + ATP + laurate ⇌ diphosphate + AMP + lauroyl-CoA  (cytoplasm)
   Genes: FAA1 [YOR317W]

11. fatty-acid--CoA ligase (tetradecanoate), lipid particle (r_2201)
   CoA + ATP + myristate ⇌ diphosphate + AMP + myristoyl-CoA  (cytoplasm)
   Genes: FAA4 [YMR246W] or FAA1 [YOR317W]

12. fatty-acid--CoA ligase (hexadecanoate), lipid particle (r_2202)
   CoA + ATP + palmitate ⇌ diphosphate + AMP + palmitoyl-CoA  (cytoplasm)
   Genes: FAA4 [YMR246W] or FAA1 [YOR317W]

13. fatty-acid--CoA ligase (hexadecenoate), lipid particle (r_2203)
   CoA + ATP + palmitoleate ⇌ diphosphate + AMP + palmitoleoyl-CoA(4-)  (cytoplasm)
   Genes: FAA4 [YMR246W] or FAA1 [YOR317W]

14. fatty-acid--CoA ligase (octadecanoate), lipid particle (r_2204)
   CoA + ATP + stearate ⇌ diphosphate + AMP + stearoyl-CoA  (cytoplasm)
   Genes: FAA4 [YMR246W] or FAA1 [YOR317W]

15. fatty-acid--CoA ligase (octadecenoate), lipid particle (r_2205)
   CoA + ATP + oleate ⇌ diphosphate + AMP + oleoyl-CoA  (cytoplasm)
   Genes: FAA4 [YMR246W] or FAA1 [YOR317W]

16. fatty-acid--CoA ligase (arachidate), cell envelope (r_2209)
   ATP + CoA + arachidate ⇌ AMP + diphosphate + icosanoyl-CoA  (cytoplasm)
   Genes: FAA3 [YIL009W]

17. fatty-acid--CoA ligase (behenate), cell envelope (r_2210)
   ATP + CoA + behenate ⇌ AMP + diphosphate + docosanoyl-CoA  (cytoplasm)
   Genes: FAA3 [YIL009W]

18. fatty-acid--CoA ligase (lignoceric acid), cell envelope (r_2211)
   ATP + CoA + lignoceric acid ⇌ AMP + diphosphate + tetracosanoyl-CoA  (cytoplasm)
   Genes: FAA3 [YIL009W]

19. fatty-acid--CoA ligase (cerotic acid), cell envelope (r_2212)
   ATP + CoA + cerotic acid ⇌ AMP + diphosphate + hexacosanoyl-CoA  (cytoplasm)
   Genes: FAA3 [YIL009W]

20. long-chain-fatty-acid---CoA ligase (r_4584)
   ATP + CoA + (9Z,12Z)-octadecadienoate → AMP + diphosphate + trans-2,cis-9-octadecadienoyl-CoA  (cytoplasm)
   Genes: FAA1 [YOR317W] or FAA2 [YER015W] or FAA4 [YMR246W] or FAA3 [YIL009W]
   Note: metabolites observed in metabolomics data (PR #156)